Model Exported from COBRA Toolbox (chan-csu/Reinforcement_Learning_Modeling): Nucleotide Salvage Pathway
Organism: Escherichia coli str. K-12 substr. MG1655
139 reactions and 77 genes.

1. 2',3'-cyclic-nucleotide phosphodiesterase (UMP) (periplasm), EC 3.1.4.16
   2',3'-Cyclic UMP + H2O -> 3 UMP + H+  (periplasm)
   Genes: cpdB [b4213]

2. 3'-nucleotidase (UMP) (periplasm), EC 3.1.3.6
   3 UMP + H2O -> Phosphate + Uridine  (periplasm)
   Genes: cpdB [b4213]

3. 2',3'-cyclic-nucleotide phosphodiesterase (CMP) (periplasm), EC 3.1.4.16
   2',3'-Cyclic CMP + H2O -> 3 CMP + H+  (periplasm)
   Genes: cpdB [b4213]

4. 3'-nucleotidase (CMP) (periplasm), EC 3.1.3.6
   3 CMP + H2O -> Cytidine + Phosphate  (periplasm)
   Genes: cpdB [b4213]

5. 2',3'-cyclic-nucleotide phosphodiesterase (AMP) (periplasm), EC 3.1.4.16
   2',3'-Cyclic AMP + H2O -> 3 AMP + H+  (periplasm)
   Genes: cpdB [b4213]

6. 3'-nucleotidase (AMP) (periplasm), EC 3.1.3.6
   3 AMP + H2O -> Adenosine + Phosphate  (periplasm)
   Genes: cpdB [b4213]

7. 2',3'-cyclic-nucleotide phosphodiesterase (GMP) (periplasm), EC 3.1.4.16
   2',3'-Cyclic GMP + H2O -> Guanosine 3 phosphate + H+  (periplasm)
   Genes: cpdB [b4213]

8. 3'-nucleotidase (GMP) (periplasm), EC 3.1.3.6
   Guanosine 3 phosphate + H2O -> Guanosine + Phosphate  (periplasm)
   Genes: cpdB [b4213]

9. Adenylate kinase, EC 2.7.4.3
   AMP + ATP <-> 2 ADP  (cytoplasm)
   Genes: adk [b0474]

10. Adentylate kinase (GTP), EC 2.7.4.10, 2.7.4.4
   AMP + GTP <-> ADP + GDP  (cytoplasm)
   Genes: adk [b0474]

11. Adenylate cyclase, EC 4.6.1.1
   ATP -> CAMP + Diphosphate  (cytoplasm)
   Genes: cyaA [b3806]

12. 3',5'-cyclic-nucleotide phosphodiesterase, EC 3.1.4.17, 3.1.4.53
   CAMP + H2O -> AMP + H+  (cytoplasm)
   Genes: dosP [b1489]

13. ADPribose diphosphatase, EC 3.6.1.13
   ADPribose + H2O -> AMP + 2 H+ + Alpha-D-Ribose 5-phosphate  (cytoplasm)
   Genes: nudE [b3397] or nudF [b3034]

14. AMP nucleosidase, EC 3.2.2.4
   AMP + H2O -> Adenine + Alpha-D-Ribose 5-phosphate  (cytoplasm)
   Genes: amn [b1982]

15. Adenine deaminase, EC 3.5.4.2
   Adenine + H+ + H2O -> Hypoxanthine + Ammonium  (cytoplasm)
   Genes: adeD [b3665]

16. Hypoxanthine dehydrogenase, EC 1.17.1.4
   H2O + Hypoxanthine + Nicotinamide adenine dinucleotide -> H+ + Nicotinamide adenine dinucleotide - reduced + Xanthine  (cytoplasm)
   Genes: xdhA [b2866] and xdhB [b2867] and xdhC [b2868]

17. Purine-nucleoside phosphorylase (Xanthosine), EC 2.4.2.-, 2.4.2.1
   Phosphate + Xanthosine <-> Alpha-D-Ribose 1-phosphate + Xanthine  (cytoplasm)
   Genes: xapA [b2407]

18. Pyrimidine-nucleoside phosphorylase (uracil), EC 2.4.2.2, 2.4.2.3
   Phosphate + Uridine <-> Uracil + Alpha-D-Ribose 1-phosphate  (cytoplasm)
   Genes: udp [b3831]

19. Purine-nucleoside phosphorylase (Adenosine), EC 2.4.2.1
   Adenosine + Phosphate <-> Adenine + Alpha-D-Ribose 1-phosphate  (cytoplasm)
   Genes: deoD [b4384]

20. Adenine phosphoribosyltransferase, EC 2.4.2.7, 2.4.2.8
   Adenine + 5-Phospho-alpha-D-ribose 1-diphosphate -> AMP + Diphosphate  (cytoplasm)
   Genes: apt [b0469]

21. Purine-nucleoside phosphorylase (Deoxyadenosine), EC 2.4.2.1
   Deoxyadenosine + Phosphate <-> 2-Deoxy-D-ribose 1-phosphate + Adenine  (cytoplasm)
   Genes: deoD [b4384]

22. Deoxyuridine phosphorylase, EC 2.4.2.1, 2.4.2.2, 2.4.2.3
   Deoxyuridine + Phosphate <-> 2-Deoxy-D-ribose 1-phosphate + Uracil  (cytoplasm)
   Genes: deoA [b4382] or deoD [b4384]

23. Purine-nucleoside phosphorylase (Deoxyguanosine), EC 2.4.2.1, 2.4.2.4
   Deoxyguanosine + Phosphate <-> 2-Deoxy-D-ribose 1-phosphate + Guanine  (cytoplasm)
   Genes: xapA [b2407] or deoD [b4384]

24. Purine-nucleoside phosphorylase (Deoxyinosine), EC 2.4.2.1, 2.4.2.4
   Deoxyinosine + Phosphate <-> 2-Deoxy-D-ribose 1-phosphate + Hypoxanthine  (cytoplasm)
   Genes: xapA [b2407] or deoD [b4384]

25. Thymidine phosphorylase, EC 2.4.2.2, 2.4.2.4
   Phosphate + Thymidine <-> 2-Deoxy-D-ribose 1-phosphate + Thymine  (cytoplasm)
   Genes: deoA [b4382]

26. Hypoxanthine phosphoribosyltransferase (Hypoxanthine), EC 2.4.2.8
   Hypoxanthine + 5-Phospho-alpha-D-ribose 1-diphosphate -> IMP + Diphosphate  (cytoplasm)
   Genes: gpt [b0238] or hpt [b0125]

27. 5'-nucleotidase (IMP), EC 3.1.3.5, 3.1.3.99
   H2O + IMP -> Phosphate + Inosine  (cytoplasm)
   Genes: umpG [b2744]

28. Inosine hydrolase, EC 3.2.2.1, 3.2.2.2, 3.2.2.8
   H2O + Inosine -> Hypoxanthine + D-Ribose  (cytoplasm)
   Genes: rihC [b0030]

29. Purine-nucleoside phosphorylase (Inosine), EC 2.4.2.1, 2.4.2.15
   Phosphate + Inosine <-> Hypoxanthine + Alpha-D-Ribose 1-phosphate  (cytoplasm)
   Genes: xapA [b2407] or deoD [b4384]

30. Purine-nucleoside phosphorylase (Guanosine), EC 2.4.2.1, 2.4.2.15
   Guanosine + Phosphate <-> Guanine + Alpha-D-Ribose 1-phosphate  (cytoplasm)
   Genes: xapA [b2407] or deoD [b4384]

31. Guanine deaminase, EC 3.5.4.3
   Guanine + H+ + H2O -> Ammonium + Xanthine  (cytoplasm)
   Genes: guaD [b2883]

32. Xanthine dehydrogenase, EC 1.17.1.4
   H2O + Nicotinamide adenine dinucleotide + Xanthine -> H+ + Nicotinamide adenine dinucleotide - reduced + Urate  (cytoplasm)
   Genes: xdhA [b2866] and xdhB [b2867] and xdhC [b2868]

33. Xanthine phosphoribosyltransferase, EC 2.4.2.22, 2.4.2.8
   5-Phospho-alpha-D-ribose 1-diphosphate + Xanthine -> Diphosphate + Xanthosine 5'-phosphate  (cytoplasm)
   Genes: gpt [b0238]

34. 5'-nucleotidase (XMP), EC 3.1.3.5
   H2O + Xanthosine 5'-phosphate -> Phosphate + Xanthosine  (cytoplasm)
   Genes: umpG [b2744]

35. Xanthosine hydrolase, EC 3.2.2.1
   H2O + Xanthosine -> Xanthine + D-Ribose  (cytoplasm)
   Genes: rihC [b0030]

36. Guanine phosphoribosyltransferase, EC 2.4.2.22, 2.4.2.7, 2.4.2.8
   Guanine + 5-Phospho-alpha-D-ribose 1-diphosphate -> GMP + Diphosphate  (cytoplasm)
   Genes: gpt [b0238] or hpt [b0125]

37. Guanylate kinase (GMP:ATP), EC 2.7.4.8
   ATP + GMP <-> ADP + GDP  (cytoplasm)
   Genes: gmk [b3648]

38. 5'-nucleotidase (GMP), EC 3.1.3.5
   GMP + H2O -> Guanosine + Phosphate  (cytoplasm)
   Genes: umpG [b2744]

39. Guanosine kinase, EC 2.7.1.73
   ATP + Guanosine -> ADP + GMP + H+  (cytoplasm)
   Genes: gsk [b0477]

40. Insosine kinase, EC 2.7.1.73
   ATP + Inosine -> ADP + H+ + IMP  (cytoplasm)
   Genes: gsk [b0477]

41. Dihydrouracil dehydrogenase (NAD), EC 1.3.1.1
   5,6-dihydrouracil + Nicotinamide adenine dinucleotide <-> H+ + Nicotinamide adenine dinucleotide - reduced + Uracil  (cytoplasm)
   Genes: preA [b2147] and preT [b2146]

42. Pyrimidine oxygenase
   H+ + Nicotinamide adenine dinucleotide - reduced + O2 + Uracil -> Nicotinamide adenine dinucleotide + Ureidoacrylate peracid  (cytoplasm)
   Genes: rutA [b1012] and rutF [b1007]

43. Peroxyureidoacrylate hydrolase, EC 3.5.1.110
   H2O + Ureidoacrylate peracid -> Carbamate + H+ + Peroxyaminoacrylate  (cytoplasm)
   Genes: rutB [b1011]

44. Carbamate deaminase, EC 3.5.1.110, 4.2.1.104
   Carbamate + 2 H+ -> CO2 + Ammonium  (cytoplasm)
   Genes: none (spontaneous)

45. Peroxyaminoacrylate reductase
   Nicotinamide adenine dinucleotide - reduced + Peroxyaminoacrylate -> 3-Aminoacrylate + H2O + Nicotinamide adenine dinucleotide  (cytoplasm)
   Genes: rutC [b1010]

46. 3-aminoacrylate hydrolase, EC 3.5.1.-
   3-Aminoacrylate + H+ + H2O -> Malonate semialdehyde + Ammonium  (cytoplasm)
   Genes: rutD [b1009]

47. Malonic semialdehyde reductase, EC 1.1.1.-, 1.1.1.298
   H+ + Malonate semialdehyde + Nicotinamide adenine dinucleotide phosphate - reduced -> 3-Hydroxypropanoate + Nicotinamide adenine dinucleotide phosphate  (cytoplasm)
   Genes: rutE [b1008] or ydfG [b1539]

48. Uracil phosphoribosyltransferase, EC 2.4.2.9
   5-Phospho-alpha-D-ribose 1-diphosphate + Uracil -> Diphosphate + UMP  (cytoplasm)
   Genes: upp [b2498]

49. 5'-nucleotidase (UMP), EC 3.1.3.5
   H2O + UMP -> Phosphate + Uridine  (cytoplasm)
   Genes: umpG [b2744] or yjjG [b4374]

50. Uridine kinase (GTP:Uridine), EC 2.7.1.48
   GTP + Uridine -> GDP + H+ + UMP  (cytoplasm)
   Genes: udk [b2066]

51. UMP kinase, EC 2.7.4.14, 2.7.4.22, 2.7.4.4
   ATP + UMP <-> ADP + UDP  (cytoplasm)
   Genes: cmk [b0910] or pyrH [b0171]

52. Ap4A synthetase, EC 2.7.7
   2 ATP + H+ -> P1,P4-Bis(5'-adenosyl) tetraphosphate + Diphosphate  (cytoplasm)
   Genes: lysU [b4129]

53. Ap4A hydrolase, EC 3.6.1.41
   P1,P4-Bis(5'-adenosyl) tetraphosphate + H2O -> 2 ADP + 2 H+  (cytoplasm)
   Genes: apaH [b0049]

54. Ap5A hydrolase, EC 3.6.1.61
   P1,P5-Bis(5'-adenosyl) pentaphosphate + H2O -> ADP + ATP + 2 H+  (cytoplasm)
   Genes: apaH [b0049]

55. ATP amine hydrolysis (spontaneous), EC 3.5.4.17, 3.5.4.18
   ATP + H+ + H2O -> Ammonium + ITP  (cytoplasm)
   Genes: none (spontaneous)

56. Adentylate kinase (ITP)
   AMP + ITP <-> ADP + IDP  (cytoplasm)
   Genes: adk [b0474]

57. Nucleoside-triphosphatase (ITP), EC 3.6.1, 3.6.1.5
   H2O + ITP -> H+ + IDP + Phosphate  (cytoplasm)
   Genes: rsgA [b4161] or yjjX [b4394]

58. Nucleoside triphosphate pyrophosphorylase (itp), EC 3.6.1.-, 3.6.1.8, 3.6.1.9
   H2O + ITP -> H+ + IMP + Diphosphate  (cytoplasm)
   Genes: rdgB [b2954]

59. CMP nucleosidase, EC 3.2.2.10
   CMP + H2O -> Cytosine + Alpha-D-Ribose 5-phosphate  (cytoplasm)

60. Cytosine deaminase, EC 3.5.4.1
   Cytosine + H+ + H2O -> Ammonium + Uracil  (cytoplasm)
   Genes: codA [b0337]

61. Cytidylate kinase (CMP), EC 2.7.4.14, 2.7.4.25
   ATP + CMP <-> ADP + CDP  (cytoplasm)
   Genes: cmk [b0910]

62. Nucleoside-diphosphate kinase (ATP:CDP), EC 2.7.4.6
   ATP + CDP <-> ADP + CTP  (cytoplasm)
   Genes: ndk [b2518] or adk [b0474]

63. Nucleoside-triphosphatase (CTP), EC 3.6.1.15, 3.6.1.5
   CTP + H2O -> CDP + H+ + Phosphate  (cytoplasm)
   Genes: rsgA [b4161]

64. Ribonucleoside-diphosphate reductase (CDP), EC 1.17.4.1
   CDP + Reduced thioredoxin -> DCDP + H2O + Oxidized thioredoxin  (cytoplasm)
   Genes: (nrdA [b2234] and nrdB [b2235] and trxA [b3781]) or (nrdA [b2234] and nrdB [b2235] and trxC [b2582])

65. Cytidylate kinase (dCMP), EC 2.7.4.13, 2.7.4.14, 2.7.4.25
   ATP + DCMP <-> ADP + DCDP  (cytoplasm)
   Genes: cmk [b0910]

66. Nucleoside-diphosphate kinase (ATP:dCDP), EC 2.7.4.6
   ATP + DCDP <-> ADP + DCTP  (cytoplasm)
   Genes: adk [b0474] or ndk [b2518]

67. DCTP deaminase, EC 3.5.4.13
   DCTP + H+ + H2O -> DUTP + Ammonium  (cytoplasm)
   Genes: dcd [b2065]

68. DUTP diphosphatase, EC 3.6.1.-, 3.6.1.23, 3.6.1.9
   DUTP + H2O -> DUMP + H+ + Diphosphate  (cytoplasm)
   Genes: dut [b3640] or nudI [b2251]

69. 5'-nucleotidase (dUMP), EC 3.1.3.5, 3.1.3.89
   DUMP + H2O -> Deoxyuridine + Phosphate  (cytoplasm)
   Genes: yfbR [b2291] or umpG [b2744] or yjjG [b4374]

70. Deoxyuridine kinase (ATP:Deoxyuridine), EC 2.7.1.145, 2.7.1.21
   ATP + Deoxyuridine -> ADP + DUMP + H+  (cytoplasm)
   Genes: tdk [b1238]

71. Thymidylate synthase, EC 2.1.1.45
   DUMP + 5,10-Methylenetetrahydrofolate -> 7,8-Dihydrofolate + DTMP  (cytoplasm)
   Genes: thyA [b2827]

72. DTMP kinase, EC 2.7.4.12, 2.7.4.13, 2.7.4.9
   ATP + DTMP <-> ADP + DTDP  (cytoplasm)
   Genes: tmk [b1098]

73. Nucleoside-diphosphate kinase (ATP:dTDP), EC 2.7.4.6
   ATP + DTDP <-> ADP + DTTP  (cytoplasm)
   Genes: adk [b0474] or ndk [b2518]

74. Nucleoside triphosphate pyrophosphorylase (dttp), EC 3.6.1.19, 3.6.1.9
   DTTP + H2O -> DTMP + H+ + Diphosphate  (cytoplasm)
   Genes: mazG [b2781] or nudI [b2251]

75. 5'-nucleotidase (dTMP), EC 3.1.3.35, 3.1.3.5, 3.1.3.89
   DTMP + H2O -> Phosphate + Thymidine  (cytoplasm)
   Genes: yfbR [b2291] or umpG [b2744] or yjjG [b4374]

76. Thymidine kinase (ATP:thymidine), EC 2.7.1.145, 2.7.1.21
   ATP + Thymidine -> ADP + DTMP + H+  (cytoplasm)
   Genes: tdk [b1238]

77. Nucleoside-diphosphate kinase (ATP:dUDP), EC 2.7.4.6
   ATP + DUDP <-> ADP + DUTP  (cytoplasm)
   Genes: ndk [b2518] or adk [b0474]

78. Nucleoside triphosphate pyrophosphorylase (dctp), EC 3.6.1.12, 3.6.1.65, 3.6.1.9
   DCTP + H2O -> DCMP + H+ + Diphosphate  (cytoplasm)
   Genes: mazG [b2781] or nudI [b2251] or nudG [b1759]

79. 5'-nucleotidase (dCMP), EC 3.1.3.5, 3.1.3.89
   DCMP + H2O -> Deoxycytidine + Phosphate  (cytoplasm)
   Genes: umpG [b2744] or yfbR [b2291]

80. Deoxycytidine deaminase, EC 3.5.4.5
   Deoxycytidine + H+ + H2O -> Deoxyuridine + Ammonium  (cytoplasm)
   Genes: cdd [b2143]

81. Ribonucleoside-diphosphate reductase (CDP) (glutaredoxin)
   CDP + Glutaredoxin (reduced) -> DCDP + Glutaredoxin (oxidized) + H2O  (cytoplasm)
   Genes: (grxA [b0849] and nrdE [b2675] and nrdF [b2676]) or (grxC [b3610] and nrdE [b2675] and nrdF [b2676]) or (grxD [b1654] and nrdE [b2675] and nrdF [b2676]) or (grxB [b1064] and nrdE [b2675] and nrdF [b2676])

82. Nucleoside triphosphate pyrophosphorylase (ctp), EC 3.6.1.65, 3.6.1.8, 3.6.1.9
   CTP + H2O -> CMP + H+ + Diphosphate  (cytoplasm)
   Genes: nudG [b1759] or mazG [b2781]

83. Ribonucleoside-triphosphate reductase (CTP) (flavodoxin)
   CTP + 2 Flavodoxin reduced + 2 H+ -> 2 Flavodoxin semi oxidized + DCTP + H2O  (cytoplasm)
   Genes: (fldA [b0684] and fpr [b3924] and nrdD [b4238] and nrdG [b4237]) or (fldB [b2895] and fpr [b3924] and nrdD [b4238] and nrdG [b4237]) or (fldA [b0684] and nrdD [b4238]) or (fldB [b2895] and nrdD [b4238])

84. GTP amine hydrolysis (spontaneous)
   GTP + H+ + H2O -> Ammonium + XTP  (cytoplasm)
   Genes: none (spontaneous)

85. Nucleoside-triphosphatase (XTP), EC 3.6.1
   H2O + XTP -> H+ + Phosphate + XDP  (cytoplasm)
   Genes: yjjX [b4394]

86. Nucleoside triphosphate pyrophosphorylase (xtp), EC 3.6.1.-, 3.6.1.66
   H2O + XTP -> H+ + Diphosphate + Xanthosine 5'-phosphate  (cytoplasm)
   Genes: rdgB [b2954]

87. Guanylate cyclase, EC 4.6.1.1, 4.6.1.2
   GTP -> 3',5'-Cyclic GMP + Diphosphate  (cytoplasm)

88. 3',5'-cyclic-nucleotide phosphodiesterase, EC 3.1.4.17, 3.1.4.35
   3',5'-Cyclic GMP + H2O -> GMP + H+  (cytoplasm)
   Genes: dosP [b1489]

89. Gp4G hydrolase
   P1,P4-Bis(5'-guanosyl) tetraphosphate + H2O -> 2 GDP + 2 H+  (cytoplasm)
   Genes: apaH [b0049]

90. Nicotinate-nucleotide adenylyltransferase, EC 2.7.7.1, 2.7.7.18
   ATP + H+ + Nicotinate D-ribonucleotide <-> Deamino-NAD+ + Diphosphate  (cytoplasm)
   Genes: nadD [b0639]

91. Nucleoside-diphosphate kinase (ATP:GDP), EC 2.7.4.6
   ATP + GDP <-> ADP + GTP  (cytoplasm)
   Genes: adk [b0474] or ndk [b2518]

92. Nucleoside-diphosphate kinase (ATP:UDP), EC 2.7.4.6
   ATP + UDP <-> ADP + UTP  (cytoplasm)
   Genes: adk [b0474] or ndk [b2518]

93. Nucleoside triphosphate pyrophosphorylase (utp), EC 3.6.1.8, 3.6.1.9
   H2O + UTP -> H+ + Diphosphate + UMP  (cytoplasm)
   Genes: mazG [b2781]

94. Ribonucleoside-triphosphate reductase (UTP) (flavodoxin)
   2 Flavodoxin reduced + 2 H+ + UTP -> 2 Flavodoxin semi oxidized + DUTP + H2O  (cytoplasm)
   Genes: (fldA [b0684] and fpr [b3924] and nrdD [b4238] and nrdG [b4237]) or (fldB [b2895] and fpr [b3924] and nrdD [b4238] and nrdG [b4237]) or (fldA [b0684] and nrdD [b4238]) or (fldB [b2895] and nrdD [b4238])

95. 5'-nucleotidase (XMP), EC 3.1.3.5
   H2O + Xanthosine 5'-phosphate -> Phosphate + Xanthosine  (periplasm)
   Genes: ushA [b0480] or aphA [b4055]

96. 5'-nucleotidase (IMP), EC 3.1.3.5, 3.1.3.99
   H2O + IMP -> Inosine + Phosphate  (periplasm)
   Genes: ushA [b0480] or aphA [b4055]

97. 5'-nucleotidase (dIMP) (periplasm)
   DIMP C10H12N4O7P + H2O -> Deoxyinosine + Phosphate  (periplasm)
   Genes: ushA [b0480] or aphA [b4055]

98. 5'-nucleotidase (dUMP), EC 3.1.3.5, 3.1.3.89
   DUMP + H2O -> Deoxyuridine + Phosphate  (periplasm)
   Genes: ushA [b0480] or aphA [b4055]

99. 5'-nucleotidase (UMP), EC 3.1.3.5
   H2O + UMP -> Phosphate + Uridine  (periplasm)
   Genes: ushA [b0480] or aphA [b4055]

100. 5'-nucleotidase (dCMP), EC 3.1.3.5, 3.1.3.89
   DCMP + H2O -> Deoxycytidine + Phosphate  (periplasm)
   Genes: ushA [b0480] or aphA [b4055]

101. 5'-nucleotidase (CMP), EC 3.1.3.5, 3.1.3.91
   CMP + H2O -> Cytidine + Phosphate  (cytoplasm)
   Genes: umpG [b2744]

102. Cytidine deaminase, EC 3.5.4.5
   Cytidine + H+ + H2O -> Ammonium + Uridine  (cytoplasm)
   Genes: cdd [b2143]

103. Cytidine kinase (GTP), EC 2.7.1.213, 2.7.1.48
   Cytidine + GTP -> GDP + CMP + H+  (cytoplasm)
   Genes: udk [b2066]

104. 5'-nucleotidase (CMP), EC 3.1.3.5, 3.1.3.91
   CMP + H2O -> Cytidine + Phosphate  (periplasm)
   Genes: ushA [b0480] or aphA [b4055]

105. 5'-nucleotidase (GMP), EC 3.1.3.5
   GMP + H2O -> Guanosine + Phosphate  (periplasm)
   Genes: ushA [b0480] or aphA [b4055]

106. 5'-nucleotidase (dTMP), EC 3.1.3.35, 3.1.3.5, 3.1.3.89
   DTMP + H2O -> Thymidine + Phosphate  (periplasm)
   Genes: ushA [b0480] or aphA [b4055]

107. 5'-nucleotidase (dAMP), EC 3.1.3.5, 3.1.3.89
   DAMP + H2O -> Deoxyadenosine + Phosphate  (periplasm)
   Genes: ushA [b0480] or aphA [b4055]

108. 5'-nucleotidase (AMP), EC 3.1.3.5
   AMP + H2O -> Adenosine + Phosphate  (cytoplasm)
   Genes: umpG [b2744]

109. Adenosine deaminase, EC 3.5.4.4
   Adenosine + H+ + H2O -> Ammonium + Inosine  (cytoplasm)
   Genes: add [b1623]

110. Adenosine kinase, EC 2.7.1.20, 2.7.1.74
   Adenosine + ATP -> ADP + AMP + H+  (cytoplasm)
   Genes: adk [b0474]

111. Nucleoside-triphosphatase (GTP), EC 3.6.1.15, 3.6.1.5, 3.6.5.1
   GTP + H2O -> GDP + H+ + Phosphate  (cytoplasm)
   Genes: rsgA [b4161]

112. Nucleoside-triphosphatase (GTP) (periplasm), EC 3.6.1.15, 3.6.1.5, 3.6.5.1
   GTP + H2O -> GDP + H+ + Phosphate  (periplasm)
   Genes: appA [b0980]

113. 5'-nucleotidase (AMP), EC 3.1.3.5
   AMP + H2O -> Adenosine + Phosphate  (periplasm)
   Genes: ushA [b0480] or aphA [b4055]

114. 5'-nucleotidase (dGMP), EC 3.1.3.5, 3.1.3.89
   DGMP + H2O -> Deoxyguanosine + Phosphate  (periplasm)
   Genes: ushA [b0480] or aphA [b4055]

115. Nucleoside triphosphate pyrophosphorylase (gtp), EC 3.6.1.-, 3.6.1.8, 3.6.1.9
   GTP + H2O -> GMP + H+ + Diphosphate  (cytoplasm)
   Genes: mutT [b0099] or mazG [b2781]

116. Nucleoside triphosphate pyrophosphorylase (atp), EC 3.6.1.8, 3.6.1.9
   ATP + H2O -> AMP + H+ + Diphosphate  (cytoplasm)
   Genes: mazG [b2781]

117. Nucleoside triphosphate tripolyhydrolase
   GTP + H2O -> Guanosine + Inorganic triphosphate  (cytoplasm)
   Genes: dgt [b0160]

118. Ribonucleoside-diphosphate reductase (ADP), EC 1.17.4.1
   ADP + Reduced thioredoxin -> DADP + H2O + Oxidized thioredoxin  (cytoplasm)
   Genes: (nrdA [b2234] and nrdB [b2235] and trxC [b2582]) or (nrdA [b2234] and nrdB [b2235] and trxA [b3781])

119. Deoxyadenylate kinase, EC 2.7.4.11, 2.7.4.13, 2.7.4.3
   ATP + DAMP <-> ADP + DADP  (cytoplasm)
   Genes: adk [b0474]

120. Nucleoside-diphosphate kinase (ATP:dADP), EC 2.7.4.6
   ATP + DADP <-> ADP + DATP  (cytoplasm)
   Genes: adk [b0474] or ndk [b2518]

121. DATP amine hydrolysis (spontaneous)
   DATP + H+ + H2O -> DITP(4-) + Ammonium  (cytoplasm)
   Genes: none (spontaneous)

122. Nucleoside-triphosphatase (dITP)
   DITP(4-) + H2O -> DIDP; 2'-deoxyinosine-5'-diphosphate(3-) + H+ + Phosphate  (cytoplasm)
   Genes: yjjX [b4394]

123. Nucleoside triphosphate pyrophosphorylase (ditp), EC 3.6.1.-, 3.6.1.66
   DITP(4-) + H2O -> DIMP C10H12N4O7P + H+ + Diphosphate  (cytoplasm)
   Genes: rdgB [b2954]

124. 5'-nucleotidase (dIMP)
   DIMP C10H12N4O7P + H2O -> Deoxyinosine + Phosphate  (cytoplasm)
   Genes: yfbR [b2291] or umpG [b2744]

125. Nucleoside triphosphate pyrophosphorylase (datp), EC 3.6.1.19, 3.6.1.9
   DATP + H2O -> DAMP + H+ + Diphosphate  (cytoplasm)
   Genes: mazG [b2781] or nudB [b1865]

126. 5'-nucleotidase (dAMP), EC 3.1.3.5, 3.1.3.89
   DAMP + H2O -> Deoxyadenosine + Phosphate  (cytoplasm)
   Genes: yfbR [b2291] or umpG [b2744]

127. Deoxyadenosine deaminase, EC 3.5.4.4
   Deoxyadenosine + H+ + H2O -> Deoxyinosine + Ammonium  (cytoplasm)
   Genes: add [b1623]

128. Ribonucleoside-diphosphate reductase (ADP) (glutaredoxin)
   ADP + Glutaredoxin (reduced) -> DADP + Glutaredoxin (oxidized) + H2O  (cytoplasm)
   Genes: (grxB [b1064] and nrdE [b2675] and nrdF [b2676]) or (grxC [b3610] and nrdE [b2675] and nrdF [b2676]) or (grxD [b1654] and nrdE [b2675] and nrdF [b2676]) or (grxA [b0849] and nrdE [b2675] and nrdF [b2676])

129. Ribonucleoside-diphosphate reductase (GDP), EC 1.17.4.1
   GDP + Reduced thioredoxin -> DGDP + H2O + Oxidized thioredoxin  (cytoplasm)
   Genes: (nrdA [b2234] and nrdB [b2235] and trxA [b3781]) or (nrdA [b2234] and nrdB [b2235] and trxC [b2582])

130. Deoxyguanylate kinase (dGMP:ATP), EC 2.7.4.12, 2.7.4.13, 2.7.4.8
   ATP + DGMP <-> ADP + DGDP  (cytoplasm)
   Genes: gmk [b3648]

131. Nucleoside-diphosphate kinase (ATP:dGDP), EC 2.7.4.6
   ATP + DGDP <-> ADP + DGTP  (cytoplasm)
   Genes: adk [b0474] or ndk [b2518]

132. Nucleoside triphosphate pyrophosphorylase (dgtp), EC 3.6.1.-, 3.6.1.19, 3.6.1.9
   DGTP + H2O -> DGMP + H+ + Diphosphate  (cytoplasm)
   Genes: mutT [b0099] or mazG [b2781]

133. 5'-nucleotidase (dGMP), EC 3.1.3.5, 3.1.3.89
   DGMP + H2O -> Deoxyguanosine + Phosphate  (cytoplasm)
   Genes: yfbR [b2291] or umpG [b2744]

134. Nucleoside triphosphate tripolyhydrolase, EC 3.1.5.1
   DGTP + H2O -> Deoxyguanosine + Inorganic triphosphate  (cytoplasm)
   Genes: dgt [b0160]

135. Ribonucleoside-diphosphate reductase (GDP) (glutaredoxin)
   GDP + Glutaredoxin (reduced) -> DGDP + Glutaredoxin (oxidized) + H2O  (cytoplasm)
   Genes: (grxA [b0849] and nrdE [b2675] and nrdF [b2676]) or (grxC [b3610] and nrdE [b2675] and nrdF [b2676]) or (grxB [b1064] and nrdE [b2675] and nrdF [b2676]) or (grxD [b1654] and nrdE [b2675] and nrdF [b2676])

136. Ribonucleoside-diphosphate reductase (UDP), EC 1.17.4.1
   Reduced thioredoxin + UDP -> DUDP + H2O + Oxidized thioredoxin  (cytoplasm)
   Genes: (nrdA [b2234] and nrdB [b2235] and trxA [b3781]) or (nrdA [b2234] and nrdB [b2235] and trxC [b2582])

137. Ribonucleoside-diphosphate reductase (UDP) (glutaredoxin)
   Glutaredoxin (reduced) + UDP -> DUDP + Glutaredoxin (oxidized) + H2O  (cytoplasm)
   Genes: (grxA [b0849] and nrdE [b2675] and nrdF [b2676]) or (grxB [b1064] and nrdE [b2675] and nrdF [b2676]) or (grxC [b3610] and nrdE [b2675] and nrdF [b2676]) or (grxD [b1654] and nrdE [b2675] and nrdF [b2676])

138. Ribonucleoside-triphosphate reductase (ATP) (flavodoxin)
   ATP + 2 Flavodoxin reduced + 2 H+ -> 2 Flavodoxin semi oxidized + DATP + H2O  (cytoplasm)
   Genes: (fldA [b0684] and fpr [b3924] and nrdD [b4238] and nrdG [b4237]) or (fldB [b2895] and fpr [b3924] and nrdD [b4238] and nrdG [b4237]) or (fldA [b0684] and nrdD [b4238]) or (fldB [b2895] and nrdD [b4238])

139. Ribonucleoside-triphosphate reductase (GTP) (flavodoxin)
   2 Flavodoxin reduced + GTP + 2 H+ -> 2 Flavodoxin semi oxidized + DGTP + H2O  (cytoplasm)
   Genes: (fldA [b0684] and fpr [b3924] and nrdD [b4238] and nrdG [b4237]) or (fldB [b2895] and fpr [b3924] and nrdD [b4238] and nrdG [b4237]) or (fldA [b0684] and nrdD [b4238]) or (fldB [b2895] and nrdD [b4238])

Genes: cpdB, rutD, add, adeD, adk, cyaA, nudE, nudF, apt, amn, apaH, lysU, cdd, udk, codA, cmk, gmk, dcd, tmk, preA, preT, tdk, deoA, deoD, dut, nudI, guaD, gpt, hpt, gsk, xdhA, xdhB, xdhC, rihC, ndk, rutE, ydfG, nadD, yfbR, umpG, yjjG, ushA, aphA, rsgA, yjjX, appA, mutT, mazG, rdgB, nudG, nudB, dgt, dosP, rutC, fldA, fpr, nrdD, nrdG, fldB, udp, rutA, rutF, xapA, thyA, pyrH, upp, nrdA, nrdB, trxC, trxA, rutB, grxB, nrdE, nrdF, grxC, grxD, grxA